Cytoskeleton in muscle cells - Pseudonocardia sp. HH130630-07
KEGG pathway phh04820
Organism: Pseudonocardia sp. HH130630-07 (Prokaryotes > Bacteria > Actinomycetota > Pseudonocardia)
Derived from the reference map by orthology, which does not show that the pathway is active here.
Only part of this genome's gene assignments is listed here.
Class: Cellular Processes > Cell motility

## Genes
  eno (AFB00_06900): enolase [K01689; EC 4.2.1.11]
  AFB00_19715: hypothetical protein [K06236]
